Arginine and proline metabolism - Riemerella anatipestifer RA-CH-2
KEGG pathway rae00330
Organism: Riemerella anatipestifer RA-CH-2 (Prokaryotes > Bacteria > Bacteroidota > Riemerella)
Genes are placed on KEGG's reference pathway by orthology. The organism may not use every step.
Class: Metabolism > Amino acid metabolism

Proline degradation, proline => glutamate (module M00970, complete in this genome)
1) L-Proline => (S)-1-Pyrroline-5-carboxylate. L-Proline + Quinone <=> (S)-1-Pyrroline-5-carboxylate + Hydroquinone (R01253, EC 1.5.5.2). Catalysed by proline dehydrogenase: G148_1804.
2) (S)-1-Pyrroline-5-carboxylate <=> L-Glutamate 5-semialdehyde. L-Glutamate 5-semialdehyde <=> (S)-1-Pyrroline-5-carboxylate + H2O (R03314). Non-enzymatic.
3) L-Glutamate 5-semialdehyde => L-Glutamate. L-Glutamate 5-semialdehyde + NADP+ + H2O <=> L-Glutamate + NADPH + H+ (R13148, EC 1.2.1.88). Catalysed by 1-pyrroline-5-carboxylate dehydrogenase: G148_0923.

Polyamine biosynthesis, arginine => agmatine => putrescine => spermidine (module M00133, partly present)
1) L-Arginine => Agmatine. L-Arginine <=> Agmatine + CO2 (R00566, EC 4.1.1.19). Catalysed by arginine decarboxylase: G148_1886.
2) Agmatine => Putrescine. Agmatine + H2O <=> Putrescine + Urea (R01157, EC 3.5.3.11). Catalysed by agmatinase: G148_1884.
3) New starting compound: S-Adenosyl-L-methionine => S-Adenosylmethioninamine. Reaction R00178. No gene is listed for this step.
4) S-Adenosylmethioninamine + Putrescine => Spermidine. Reaction R01920. No gene is listed for this step.

Further reactions
N4-Acetylaminobutanal => 4-Acetamidobutanoate. N4-Acetylaminobutanal + NAD+ + H2O <=> 4-Acetamidobutanoate + NADH + H+ (R05050, EC 1.2.1.3). Catalysed by aldehyde dehydrogenase (NAD+): G148_0578.
L-Ornithine <=> L-Glutamate 5-semialdehyde. L-Ornithine + 2-Oxoglutarate <=> L-Glutamate 5-semialdehyde + L-Glutamate (R00667, EC 2.6.1.13). Catalysed by ornithine--oxo-acid transaminase: G148_0616.
4-Aminobutyraldehyde => 4-Aminobutanoate. 4-Aminobutyraldehyde + NADP+ + H2O <=> 4-Aminobutanoate + NADPH + H+ (R01986, EC 1.2.1.3). Catalysed by aldehyde dehydrogenase (NAD+): G148_0578.
4-Aminobutyraldehyde => 4-Aminobutanoate. 4-Aminobutyraldehyde + NAD+ + H2O <=> 4-Aminobutanoate + NADH + H+ (R02549, EC 1.2.1.3). Catalysed by aldehyde dehydrogenase (NAD+): G148_0578.
L-Glutamate 5-semialdehyde => L-Glutamate. L-Glutamate 5-semialdehyde + NAD+ + H2O <=> L-Glutamate + NADH + H+ (R00245, EC 1.2.1.88). Catalysed by 1-pyrroline-5-carboxylate dehydrogenase: G148_0923.
(S)-1-Pyrroline-5-carboxylate => L-Glutamate. (S)-1-Pyrroline-5-carboxylate + NAD+ + 2 H2O <=> L-Glutamate + NADH + H+ (R00707, EC 1.2.1.88). Catalysed by 1-pyrroline-5-carboxylate dehydrogenase: G148_0923.
L-4-Hydroxyglutamate semialdehyde => L-erythro-4-Hydroxyglutamate. L-erythro-4-Hydroxyglutamate + NADH + H+ <=> L-4-Hydroxyglutamate semialdehyde + NAD+ + H2O (R05051, EC 1.2.1.88). Catalysed by 1-pyrroline-5-carboxylate dehydrogenase: G148_0923.
L-erythro-4-Hydroxyglutamate => (4R)-4-Hydroxy-2-oxoglutarate. L-erythro-4-Hydroxyglutamate + 2-Oxoglutarate <=> (4R)-4-Hydroxy-2-oxoglutarate + L-Glutamate (R05052, EC 2.6.1.1). Catalysed by aspartate aminotransferase: G148_0484, G148_0937, G148_1520.
L-1-Pyrroline-3-hydroxy-5-carboxylate => L-erythro-4-Hydroxyglutamate. L-1-Pyrroline-3-hydroxy-5-carboxylate + NAD+ + 2 H2O <=> L-erythro-4-Hydroxyglutamate + NADH + H+ (R04444, EC 1.2.1.88). Catalysed by 1-pyrroline-5-carboxylate dehydrogenase: G148_0923.
L-1-Pyrroline-3-hydroxy-5-carboxylate => L-erythro-4-Hydroxyglutamate. L-1-Pyrroline-3-hydroxy-5-carboxylate + NADP+ + 2 H2O <=> L-erythro-4-Hydroxyglutamate + NADPH + H+ (R04445, EC 1.2.1.88). Catalysed by 1-pyrroline-5-carboxylate dehydrogenase: G148_0923.
Peptide => L-Proline. Peptide + H2O <=> L-Proline + Peptide (R00135, EC 3.4.11.5). Catalysed by proline iminopeptidase: G148_1287.

Compounds on the reference map, across all species
Peptide; S-Adenosyl-L-methionine; Pyruvate; L-Glutamate; Glyoxylate; L-Arginine; L-Ornithine; Urea; Putrescine; L-Proline; Agmatine; Sarcosine; p-Coumaroyl-CoA; Creatine; Spermidine; 4-Aminobutanoate; Feruloyl-CoA; 5-Aminopentanoate; N-Carbamoylputrescine; L-Aspartate 4-semialdehyde; Nitric oxide; 4-Aminobutyraldehyde; Guanidinoacetate; Spermine; D-Proline; Creatinine; Homocarnosine; 1,3-Diaminopropane; 4-Guanidinobutanoate; N-Carbamoylsarcosine; 5-Amino-2-oxopentanoic acid; S-Adenosylmethioninamine; Hydroxyproline; L-Glutamate 5-semialdehyde; N-Acetyl-L-glutamate 5-semialdehyde; Nopaline; Phosphocreatine; N-Methylhydantoin; 4-Guanidinobutanal; N-Acetylputrescine; 4-Acetamidobutanoate; 4-Guanidinobutanamide; Phosphoguanidinoacetate; L-Glutamyl 5-phosphate; N2-Succinyl-L-arginine; Norspermidine; N2-Succinyl-L-ornithine; 1-Pyrroline-2-carboxylate; 5-Guanidino-2-oxopentanoate; (S)-1-Pyrroline-5-carboxylate; Octopine; L-1-Pyrroline-3-hydroxy-5-carboxylate; trans-3-Hydroxy-L-proline; N-Succinyl-L-glutamate; N-Succinyl-L-glutamate 5-semialdehyde; N(omega)-Hydroxyarginine; N4-Acetylaminobutanal; L-4-Hydroxyglutamate semialdehyde; L-Arginine phosphate; (4R)-4-Hydroxy-2-oxoglutarate; L-erythro-4-Hydroxyglutamate; Feruloylputrescine; gamma-L-Glutamylputrescine; gamma-Glutamyl-gamma-aminobutyraldehyde; 4-(L-gamma-Glutamylamino)butanoate; Carboxyspermidine; Carboxynorspermidine; p-Coumaroylputrescine; cis-3-Hydroxy-L-proline; N1-(3-Aminopropyl)agmatine; N1-[(S)-3-amino-3-carboxypropyl]agmatine

Modules complete in this genome
Proline degradation, proline => glutamate (M00970)

Related pathways
Citrate cycle (TCA cycle); Arginine biosynthesis; Alanine, aspartate and glutamate metabolism; Glycine, serine and threonine metabolism; Cysteine and methionine metabolism; Lysine degradation; beta-Alanine metabolism; D-Amino acid metabolism; Glutathione metabolism; Glyoxylate and dicarboxylate metabolism; Butanoate metabolism; Pantothenate and CoA biosynthesis
